lane121s003984_bin.1.p (franciscozorrilla/soil_auxo): Lysine metabolism
Organism: an organism or community that the file does not name
6 reactions and 4 genes.
The model file names no subsystems; reactions are grouped by the subsystem or pathway that their identifiers have in BiGG, VMH, KEGG or MetaCyc, so a group may be only a fragment of its pathway.

- 1,5-Diaminopentane + 2-Oxoglutarate → L-Glutamate + H2O + H+ + Piperideine in the cytosol. Cadaverine aminotranferase, no gene assigned.
- 5-Aminopentanoate + 2-Oxoglutarate ⇌ L-Glutamate + 5-Oxopentanoate in the cytosol. 5-aminopentanoate:2-oxoglutarate aminotransferase (EC 2.6.1.48), no gene assigned.
- H2O + NAD+ + 5-Oxopentanoate ⇌ Glutarate + 2 H+ + NADH in the cytosol. Glutarate-semialdehyde:NAD+ oxidoreductase (EC 1.2.1.20), encoded by NODE_3_length_615746_cov_127_776232_63.
- ATP + CoA + Glutarate → ADP + Glutaryl-CoA mitochondria + Phosphate in the cytosol. Glutaryl-CoA synthetase (EC 6.2.1.6), encoded by NODE_1_length_1100848_cov_125_482903_816.
- FAD + Glutaryl-CoA mitochondria + H+ → Crotonoyl-CoA + CO2 + FADH2 in the cytosol. Glutaryl-CoA dehydrogenase (citosol) (EC 1.3.8.6, 1.3.99.7), encoded by NODE_3_length_615746_cov_127_776232_83.
- 2 H2O + NAD+ + Piperideine → 5-Aminopentanoate + H+ + NADH in the cytosol. Piperideine dehydrogenase (EC 1.5.1), encoded by NODE_5_length_455324_cov_128_753494_227.

Genes: NODE_1_length_1100848_cov_125_482903_816, NODE_3_length_615746_cov_127_776232_83, NODE_3_length_615746_cov_127_776232_63, NODE_5_length_455324_cov_128_753494_227